Pathway: Biosynthesis of nucleotide sugars - Candidatus Steffania adelgidicola
KEGG pathway sade01250
Organism: Candidatus Steffania adelgidicola (Prokaryotes > Bacteria > other Gammaproteobacteria > Steffania)
Derived from the reference map by orthology, which does not show that the pathway is active here.
Only part of this genome's gene assignments is listed here.
Class: Pathway map

UDP-MurNAc biosynthesis, Fru-6P => UDP-MurNAc (module M00995, complete in this genome):
(1) D-Fructose 6-phosphate => D-Glucosamine 6-phosphate. L-Glutamine + D-Fructose 6-phosphate <=> L-Glutamate + D-Glucosamine 6-phosphate (R00768, EC 2.6.1.16). Catalysed by glutamine---fructose-6-phosphate transaminase (isomerizing): glmS (GFK82_00832).
(2) D-Glucosamine 6-phosphate => alpha-D-Glucosamine 1-phosphate. alpha-D-Glucosamine 1-phosphate <=> D-Glucosamine 6-phosphate (R02060, EC 5.4.2.10). Catalysed by phosphoglucosamine mutase: glmM (GFK82_00333).
(3) alpha-D-Glucosamine 1-phosphate => N-Acetyl-alpha-D-glucosamine 1-phosphate. Acetyl-CoA + alpha-D-Glucosamine 1-phosphate <=> CoA + N-Acetyl-alpha-D-glucosamine 1-phosphate (R05332, EC 2.3.1.157). Catalysed by bifunctional UDP-N-acetylglucosamine pyrophosphorylase / glucosamine-1-phosphate N-acetyltransferase: glmU (GFK82_00831).
(4) N-Acetyl-alpha-D-glucosamine 1-phosphate => UDP-N-acetyl-alpha-D-glucosamine. UTP + N-Acetyl-alpha-D-glucosamine 1-phosphate <=> Diphosphate + UDP-N-acetyl-alpha-D-glucosamine (R00416, EC 2.7.7.23). Catalysed by bifunctional UDP-N-acetylglucosamine pyrophosphorylase / glucosamine-1-phosphate N-acetyltransferase: glmU.
(5) UDP-N-acetyl-alpha-D-glucosamine => UDP-N-acetyl-3-(1-carboxyvinyl)-D-glucosamine. Phosphoenolpyruvate + UDP-N-acetyl-alpha-D-glucosamine <=> UDP-N-acetyl-3-(1-carboxyvinyl)-D-glucosamine + Orthophosphate (R00660, EC 2.5.1.7). Catalysed by UDP-N-acetylglucosamine 1-carboxyvinyltransferase: murA (GFK82_00721).
(6) UDP-N-acetyl-3-(1-carboxyvinyl)-D-glucosamine => UDP-N-acetylmuramate. UDP-N-acetylmuramate + NAD+ <=> UDP-N-acetyl-3-(1-carboxyvinyl)-D-glucosamine + NADH + H+ (R03191, EC 1.3.1.98). Catalysed by UDP-N-acetylmuramate dehydrogenase: murB (GFK82_00659). Alternatively: UDP-N-acetylmuramate + NADP+ <=> UDP-N-acetyl-3-(1-carboxyvinyl)-D-glucosamine + NADPH + H+ (R03192, EC 1.3.1.98). Catalysed by UDP-N-acetylmuramate dehydrogenase: murB.

ADP-LDmanHep biosynthesis, sedoheptulose-7P => ADP-LDmanHep (module M00064, complete in this genome):
(1) Sedoheptulose 7-phosphate <=> D-glycero-beta-D-manno-Heptose 7-phosphate (R05645, EC 5.3.1.28). Catalysed by D-sedoheptulose 7-phosphate isomerase: gmhA (GFK82_00561).
(2) D-glycero-beta-D-manno-Heptose 7-phosphate => D-glycero-beta-D-manno-Heptose 1,7-bisphosphate. ATP + D-glycero-beta-D-manno-Heptose 7-phosphate <=> ADP + D-glycero-beta-D-manno-Heptose 1,7-bisphosphate (R05646, EC 2.7.1.167). Catalysed by D-beta-D-heptose 7-phosphate kinase / D-beta-D-heptose 1-phosphate adenosyltransferase: hldE (GFK82_00268).
(3) D-glycero-beta-D-manno-Heptose 1,7-bisphosphate => D-glycero-beta-D-manno-Heptose 1-phosphate. D-glycero-beta-D-manno-Heptose 1,7-bisphosphate + H2O <=> D-glycero-beta-D-manno-Heptose 1-phosphate + Orthophosphate (R05647, EC 3.1.3.82). Catalysed by D-glycero-D-manno-heptose 1,7-bisphosphate phosphatase: gmhB (GFK82_00026).
(4) D-glycero-beta-D-manno-Heptose 1-phosphate => ADP-D-glycero-beta-D-manno-heptose. ATP + D-glycero-beta-D-manno-Heptose 1-phosphate <=> Diphosphate + ADP-D-glycero-beta-D-manno-heptose (R05644, EC 2.7.7.70). Catalysed by D-beta-D-heptose 7-phosphate kinase / D-beta-D-heptose 1-phosphate adenosyltransferase: hldE.
(5) ADP-D-glycero-beta-D-manno-heptose <=> ADP-L-glycero-beta-D-manno-heptose (R05176, EC 5.1.3.20). Catalysed by ADP-L-glycero-D-manno-heptose 6-epimerase: hldD (GFK82_00117).

CMP-KDO biosynthesis, ribulose-5P => CMP-KDO (module M00063, complete in this genome):
(1) D-Ribulose 5-phosphate => D-Arabinose 5-phosphate. D-Arabinose 5-phosphate <=> D-Ribulose 5-phosphate (R01530, EC 5.3.1.13). Catalysed by arabinose-5-phosphate isomerase: kdsD (GFK82_00768).
(2) D-Arabinose 5-phosphate => 3-Deoxy-D-manno-octulosonate 8-phosphate. 3-Deoxy-D-manno-octulosonate 8-phosphate + Orthophosphate <=> Phosphoenolpyruvate + D-Arabinose 5-phosphate + H2O (R03254, EC 2.5.1.55). Catalysed by 2-dehydro-3-deoxyphosphooctonate aldolase (KDO 8-P synthase): kdsA (GFK82_00364).
(3) 3-Deoxy-D-manno-octulosonate 8-phosphate => 3-Deoxy-D-manno-octulosonate. 3-Deoxy-D-manno-octulosonate 8-phosphate + H2O <=> 3-Deoxy-D-manno-octulosonate + Orthophosphate (R03350, EC 3.1.3.45). Catalysed by 3-deoxy-D-manno-octulosonate 8-phosphate phosphatase (KDO 8-P phosphatase): kdsC (GFK82_00767).
(4) 3-Deoxy-D-manno-octulosonate => CMP-3-deoxy-D-manno-octulosonate. CTP + 3-Deoxy-D-manno-octulosonate <=> Diphosphate + CMP-3-deoxy-D-manno-octulosonate (R03351, EC 2.7.7.38). Catalysed by 3-deoxy-manno-octulosonate cytidylyltransferase (CMP-KDO synthetase): kdsB (GFK82_00149).

Und-P-alpha-L-Ara4N biosynthesis, UDP-Glc => UDP-L-Ara4FN => Und-P-alpha-L-Ara4N (module M00761, complete in this genome):
(1) UDP-glucose => UDP-glucuronate. UDP-glucose + H2O + 2 NAD+ <=> UDP-glucuronate + 2 NADH + 2 H+ (R00286, EC 1.1.1.22). Catalysed by UDPglucose 6-dehydrogenase: tuaD (GFK82_00236).
(2) UDP-glucuronate => UDP-L-Ara4O. UDP-glucuronate + NAD+ <=> UDP-L-Ara4O + CO2 + NADH + H+ (R07658, EC 1.1.1.305). Catalysed by UDP-4-amino-4-deoxy-L-arabinose formyltransferase / UDP-glucuronic acid dehydrogenase (UDP-4-keto-hexauronic acid decarboxylating): arnA (GFK82_00483).
(3) UDP-L-Ara4O => UDP-L-Ara4N. UDP-L-Ara4O + L-Glutamate <=> UDP-L-Ara4N + 2-Oxoglutarate (R07659, EC 2.6.1.87). Catalysed by UDP-4-amino-4-deoxy-L-arabinose-oxoglutarate aminotransferase: arnB (GFK82_00481).
(4) UDP-L-Ara4N => UDP-L-Ara4FN. 10-Formyltetrahydrofolate + UDP-L-Ara4N <=> Tetrahydrofolate + UDP-L-Ara4FN (R07660, EC 2.1.2.13). Catalysed by UDP-4-amino-4-deoxy-L-arabinose formyltransferase / UDP-glucuronic acid dehydrogenase (UDP-4-keto-hexauronic acid decarboxylating): arnA.
(5) UDP-L-Ara4FN => Undecaprenyl phosphate alpha-L-Ara4FN. UDP-L-Ara4FN + di-trans,poly-cis-Undecaprenyl phosphate <=> Undecaprenyl phosphate alpha-L-Ara4FN + UDP (R07661, EC 2.4.2.53). Catalysed by undecaprenyl-phosphate 4-deoxy-4-formamido-L-arabinose transferase: arnC (GFK82_00482).
(6) Undecaprenyl phosphate alpha-L-Ara4FN => Undecaprenyl phosphate alpha-L-Ara4N. Undecaprenyl phosphate alpha-L-Ara4FN + H2O <=> Undecaprenyl phosphate alpha-L-Ara4N + Formate (R07662, EC 3.5.1.-). Catalysed by undecaprenyl phosphate-alpha-L-ara4FN deformylase: arnD (GFK82_00484).

dTDP-L-Rha biosynthesis, Glc-1P => dTDP-L-Rha (module M00793, complete in this genome):
(1) D-Glucose 1-phosphate => dTDP-glucose. dTTP + D-Glucose 1-phosphate <=> Diphosphate + dTDP-glucose (R02328, EC 2.7.7.24). Catalysed by glucose-1-phosphate thymidylyltransferase: rffH (GFK82_00088).
(2) dTDP-glucose => dTDP-4-oxo-6-deoxy-D-glucose. dTDP-glucose <=> dTDP-4-oxo-6-deoxy-D-glucose + H2O (R06513, EC 4.2.1.46). Catalysed by dTDP-glucose 4,6-dehydratase: rffG (GFK82_00087).
(3) dTDP-4-oxo-6-deoxy-D-glucose <=> dTDP-4-dehydro-beta-L-rhamnose (R06514, EC 5.1.3.13). Catalysed by dTDP-4-dehydrorhamnose 3,5-epimerase: rmlC (GFK82_00050).
(4) dTDP-4-dehydro-beta-L-rhamnose => dTDP-L-rhamnose. dTDP-L-rhamnose + NADP+ <=> dTDP-4-dehydro-beta-L-rhamnose + NADPH + H+ (R02777, EC 1.1.1.133). Catalysed by dTDP-4-dehydrorhamnose reductase: rmlD (GFK82_00535).

UDP-Glc biosynthesis, Glc => UDP-Glc (module M00549, partly present):
(1) alpha-D-Glucose => alpha-D-Glucose 6-phosphate. Reaction R01786 or R02189.
(2) alpha-D-Glucose 6-phosphate => D-Glucose 1-phosphate. D-Glucose 1-phosphate <=> alpha-D-Glucose 6-phosphate (R00959, EC 5.4.2.2). Catalysed by phosphoglucomutase: pgm (GFK82_00533).
(3) D-Glucose 1-phosphate => UDP-glucose. UTP + D-Glucose 1-phosphate <=> Diphosphate + UDP-glucose (R00289, EC 2.7.7.9). Catalysed by UTP--glucose-1-phosphate uridylyltransferase: galU (GFK82_00237).

GDP-DDmanHep biosynthesis, sedoheptulose-7P => GDP-DDmanHep (module M01028, partly present):
(1) Sedoheptulose 7-phosphate <=> D-glycero-alpha-D-manno-Heptose 7-phosphate (R09769, EC 5.3.1.28). Catalysed by D-sedoheptulose 7-phosphate isomerase: gmhA.
(2) D-glycero-alpha-D-manno-Heptose 7-phosphate => D-glycero-alpha-D-manno-Heptose 1,7-bisphosphate. Reaction R09770.
(3) D-glycero-alpha-D-manno-Heptose 1,7-bisphosphate => D-glycero-alpha-D-manno-Heptose 1-phosphate. D-glycero-alpha-D-manno-Heptose 1,7-bisphosphate + H2O <=> D-glycero-alpha-D-manno-Heptose 1-phosphate + Orthophosphate (R09771, EC 3.1.3.83). Catalysed by D-glycero-D-manno-heptose 1,7-bisphosphate phosphatase: gmhB.
(4) D-glycero-alpha-D-manno-Heptose 1-phosphate => GDP-D-glycero-alpha-D-manno-heptose. Reaction R09772.

Further reactions:
* UDP-glucuronate <=> UDP-D-galacturonate (R01385, EC 5.1.3.6). Catalysed by UDP-glucuronate 4-epimerase: wbgU (GFK82_00587).
* alpha-D-Glucose 6-phosphate <=> D-Fructose 6-phosphate (R13199, EC 5.3.1.9). Catalysed by glucose-6-phosphate isomerase: pgi (GFK82_00654).

Modules complete in this genome:
* CMP-KDO biosynthesis, ribulose-5P => CMP-KDO (M00063)
* ADP-LDmanHep biosynthesis, sedoheptulose-7P => ADP-LDmanHep (M00064)
* Und-P-alpha-L-Ara4N biosynthesis, UDP-Glc => UDP-L-Ara4FN => Und-P-alpha-L-Ara4N (M00761)
* dTDP-L-Rha biosynthesis, Glc-1P => dTDP-L-Rha (M00793)
* UDP-GlcNAc biosynthesis, prokaryotes, Fru-6P => UDP-GlcNAc (M00909)
* UDP-MurNAc biosynthesis, Fru-6P => UDP-MurNAc (M00995)
* UDP-GlcA/GalA biosynthesis, UDP-Glc => UDP-GlcA => UDP-GalA (M00999)
